CMP-diacetamido-8-epilegionaminic acid biosynthesis in Phocaeicola vulgatus ATCC 8482
Subsystem of Generated by homology with MetaCyc database (JunGeng/Microbiota-D3), a genome-scale metabolic model of Phocaeicola vulgatus ATCC 8482. It holds 3 reactions and 5 genes.

1. UDP-N-acetylglucosamine 4,6-dehydratase;UDP-N-acetylglucosamine 4,6-dehydratase (configuration-inverting), EC 4.2.1.115
   UDP-N-acetyl-alpha-D-glucosamine -> UDP-2-acetamido-2,6-dideoxy-beta-L-arabino-hex-4-ulose + H2O  (system)
   Genes: BVU_RS03545 [WP_005636862.1] or BVU_RS20275 [WP_005847142.1] or BVU_RS07495 [WP_011965202.1]
   Rhea 26112

2. UDP-4-amino-4,6-dideoxy-N-acetyl-beta-L-idosamine transaminase, EC 2.6.1.34
   2-oxoglutarate + UDP-4-amino-4,6-dideoxy-N-acetyl-beta-L-idosamine <-> UDP-2-acetamido-2,6-dideoxy-beta-L-arabino-hex-4-ulose + L-glutamate  (system)
   Genes: BVU_RS20270 [WP_005847144.1]

3. UDP-2,4-diacetamido-2,4,6-trideoxy-beta-L-idopyranose C2-epimerase
   UDP-2,4-diacetamido-2,4,6-trideoxy-beta-L-idopyranose <-> UDP-2,4-diacetamido-2,4,6-trideoxy-beta-L-gulopyranose  (system)
   Genes: neuC [WP_005847146.1]

Genes: BVU_RS03545, BVU_RS20275, BVU_RS07495, BVU_RS20270, neuC